Pathway: Base excision repair - Bradyrhizobium brasilense 5G1B
KEGG pathway baut03410
Organism: Bradyrhizobium brasilense 5G1B (Prokaryotes > Bacteria > Alphaproteobacteria > Bradyrhizobium)
Genes are placed on KEGG's reference pathway by orthology. The organism may not use every step.
Class: Genetic Information Processing > Replication and repair

Genes:
- nth (QA635_00805): endonuclease III [K10773; EC 3.2.2.-, 4.2.99.18]
- mutY (QA635_10540): A/G-specific adenine glycosylase [K03575; EC 3.2.2.31]
- QA635_21795: DNA-3-methyladenine glycosylase [K03652; EC 3.2.2.21]
- mutM (QA635_00350): bifunctional DNA-formamidopyrimidine glycosylase/DNA-(apurinic or apyrimidinic site) lyase [K10563; EC 3.2.2.23, 4.2.99.18]
- QA635_05725: DNA-3-methyladenine glycosylase [K01247; EC 3.2.2.21]
- QA635_13025: DNA-3-methyladenine glycosylase I [K01246; EC 3.2.2.20]
- QA635_13090: mismatch-specific DNA-glycosylase [K03649; EC 3.2.2.28]
- QA635_10625: uracil-DNA glycosylase [K21929; EC 3.2.2.27]
- QA635_20200: uracil-DNA glycosylase [K21929; EC 3.2.2.27]
- QA635_28310: UdgX family uracil-DNA binding protein [K21929; EC 3.2.2.27]
- QA635_01160: exodeoxyribonuclease III [K01142; EC 3.1.11.2]
- xth (QA635_23000): exodeoxyribonuclease III [K01142; EC 3.1.11.2]
- QA635_24510: exodeoxyribonuclease III [K01142; EC 3.1.11.2]
- polA (QA635_04650): DNA polymerase I [K02335; EC 2.7.7.7]
- recJ (QA635_23260): single-stranded-DNA-specific exonuclease RecJ [K07462; EC 3.1.-.-]
- ligA (QA635_13540): NAD-dependent DNA ligase LigA [K01972; EC 6.5.1.2]
